One subsystem of Published model iNJ661, a genome-scale metabolic model of Mycobacterium tuberculosis H37Rv: 4 reactions and 6 genes.
The model file names no subsystems; reactions are grouped by the subsystem or pathway that their identifiers have in BiGG, VMH, KEGG or MetaCyc, so a group may be only a fragment of its pathway.

- Isocitrate -> Glyoxylate + Succinate in the cytosol. Isocitrate lyase (EC 4.1.3.1), encoded by (aceAb [Rv1916] and aceAa [Rv1915]) or icl1 [Rv0467].
- Acetyl-CoA + Glyoxylate + H2O -> CoA + H+ + L-Malate in the cytosol. malate synthase (EC 2.3.3.9), encoded by glcB [Rv1837c].
- L-Malate + NAD+ -> CO2 + NADH + Pyruvate in the cytosol. malic enzyme (NAD) (EC 1.1.1.38, 1.1.1.39), encoded by mez [Rv2332].
- H2O + Diphosphate -> H+ + 2 Phosphate in the cytosol. inorganic diphosphatase (EC 3.6.1.1), encoded by ppa [Rv3628].

Subsystem: Anaplerotic Reactions